One subsystem of SRR9219929.asm1 (Gibbons-Lab/2021_microbiome_course_data), a genome-scale metabolic model of an organism or community that the file does not name: 16 reactions and 17 genes.
The model file names no subsystems; reactions are grouped by the subsystem or pathway that their identifiers have in BiGG, VMH, KEGG or MetaCyc, so a group may be only a fragment of its pathway.

1. 3-sulfino-alanine transaminase (irreversible), EC 2.6.1.1
   3-Sulfino-L-alanine + 2-Oxoglutarate + H+ <-> 3-Sulfinopyruvate + L-Glutamate  (cytosol)
   Genes: k141_97_90

2. Alanyl aminopeptidase (cys-gly), EC 3.4.11.1, 3.4.11.2, 3.4.11.23, 3.4.13.-, 3.4.13.18
   Cys Gly + H2O -> L-Cysteine + Glycine  (cytosol)
   Genes: k141_141_9 or k141_185_45 or (k141_118_68 and k141_227_17)

3. Cysteine Desulfhydrase, EC 4.4.1.1, 4.4.1.28, 4.4.1.8
   L-Cysteine + H2O -> Hydrogen sulfide + Ammonium + Pyruvate  (cytosol)
   Genes: k141_184_1 or k141_306_22

4. Cysteine synthase, EC 2.5.1.47, 2.5.1.65
   O-Acetyl-L-serine + Hydrogen sulfide -> Acetate + L-Cysteine + H+  (cytosol)
   Genes: k141_184_1 or k141_184_3

5. Cysteine desulfurase
   L-Cysteine <-> L-Alanine + Sulfur  (cytosol)
   Genes: k141_185_45

6. Cysteine transaminase, EC 2.6.1.1, 2.6.1.3
   2-Oxoglutarate + L-Cysteine -> L-Glutamate + Mercaptopyruvate  (cytosol)
   Genes: k141_402_15 or k141_97_90

7. Cysteine synthase, EC 2.5.1.47, 2.5.1.65
   O-Acetyl-L-serine + Hydrogen sulfide -> Acetate + L-Cysteine + H+  (cytosol)
   Genes: k141_184_3

8. ASPA2
   3-Sulfino-L-alanine + 2-Oxoglutarate + H+ -> 3-Sulfinopyruvate + L-Glutamate  (cytosol)
   Genes: k141_402_15

9. Sulfate adenyltransferase, EC 2.7.7.4
   ATP + GTP + H2O + Sulfate -> Adenosine 5'-phosphosulfate + GDP + Phosphate + Diphosphate  (cytosol)
   Genes: k141_114_8 and k141_114_9

10. Adenylyl-sulfate kinase, EC 2.7.1.25
   Adenosine 5'-phosphosulfate + ATP -> ADP + H+ + 3'-Phosphoadenylyl sulfate  (cytosol)
   Genes: k141_114_9 or (k141_114_8 and k141_114_9)

11. Phosphoadenylyl-sulfate reductase (thioredoxin), EC 1.8.4.8
   3'-Phosphoadenylyl sulfate + Reduced thioredoxin -> 2 H+ + Adenosine 3',5'-bisphosphate + Sulfite + Oxidized thioredoxin  (cytosol)
   Genes: k141_121_19 or k141_183_53 or k141_333_38

12. Sulfite reductase (NADPH2), EC 1.8.1.2
   5 H+ + 3 Nicotinamide adenine dinucleotide phosphate - reduced + Sulfite -> 3 H2O + Hydrogen sulfide + 3 Nicotinamide adenine dinucleotide phosphate  (cytosol)
   Genes: k141_354_26 or k141_67_84

13. Serine O-acetyltransferase, EC 2.3.1.30
   Acetyl-CoA + L-Serine <-> O-Acetyl-L-serine + Coenzyme A  (cytosol)
   Genes: k141_133_5

14. Cysteine synthase  Thiosulfate, EC 2.5.1.47, 2.5.1.49, 4.2.99.8
   O-Acetyl-L-serine + Reduced thioredoxin + Thiosulfate -> Acetate + L-Cysteine + H+ + Sulfite + Oxidized thioredoxin  (cytosol)
   Genes: k141_184_1 or k141_184_3

15. O-acetyl-L-serine sulfhydrylase, EC 2.5.1.47
   O-Acetyl-L-serine + Thiosulfate -> Acetate + S-Sulfo-L-cysteine  (cytosol)
   Genes: k141_184_3

16. S-sulfo-L-cysteine sulfite lyase
   2 Reduced glutathione + S-Sulfo-L-cysteine -> L-Cysteine + Oxidized glutathione + H+ + Sulfite  (cytosol)

Subsystem: Cysteine Metabolism